Glutathione metabolism in Bacillus cereus VD140
Subsystem of AGORA2 Bacillus cereus VD140, a genome-scale metabolic model of Bacillus cereus VD140, version 2.01. It holds 8 reactions and 16 genes.

reaction | equation | compartment | EC | gene rule | PMID
Alanyl Aminopeptidase (Cys-Gly) | L-cysteinylglycine + Water -> L-cysteine + Glycine | cytosol | 3.4.11.1, 3.4.11.2, 3.4.11.23, 3.4.13.-, 3.4.13.18 | (WP_000628415.1 or IIY_RS28195 or IIY_RS06630 or IIY_RS26955) or IIY_RS24875 or (IIY_RS21170 or IIY_RS19510) or IIY_RS12345 | -
Gamma-Glutamylcysteine Synthetase | ATP + L-cysteine + L-glutamate -> ADP + gamma-L-Glutamyl-L-cysteine + proton + hydrogenphosphate | cytosol | 6.3.2.2 | IIY_RS11770 | -
Glutathione Synthetase | ATP + gamma-L-Glutamyl-L-cysteine + Glycine -> ADP + Reduced glutathione + proton + hydrogenphosphate | cytosol | 6.3.2.3 | IIY_RS11770 | -
glutathione:NADP+ oxidoreductase (CoA-acylating) | Coenzyme A + Reduced glutathione + Nicotinamide adenine dinucleotide phosphate <-> CoA-glutathione + Nicotinamide adenine dinucleotide phosphate - reduced | cytosol | - | IIY_RS02380 or WP_016117192.1 | -
Glutathione: 15-HPETE oxidoreductase | 15(S)-HPETE(1-) + 2 Reduced glutathione <-> Oxidized glutathione + Water + (15S)-15-Hydroxy-5,8,11-cis-13-trans-eicosatetraenoate | cytosol | - | WP_000219434.1 | -
Glutathione Peroxidase | 2 Reduced glutathione + Hydrogen peroxide -> Oxidized glutathione + 2 Water | cytosol | 1.11.1.9 | WP_000219434.1 or WP_000219434.1 | -
5-Oxoproline Amidohydrolase (ATP-Hydrolysing) (Ir) | 5-oxoprolinate + ATP + 2 Water -> ADP + L-glutamate + proton + hydrogenphosphate | cytosol | 3.5.2.9 | IIY_RS27015 or WP_001209831.1 | -
trypanothione:hydroperoxide oxidoreductase | N1,N8-Bis(glutathionyl)spermidine + Hydroperoxide <-> Water + ROH + Trypanothione disulfide | cytosol | - | WP_000633710.1 or WP_000924420.1 | -